v1 (niazchebuet/mazie_CH): Reactions with no subsystem (part 59 of 94)
Organism: Zea mays
2256 reactions and 3193 genes.

- Malonyl-[Acyl-Carrier Protein] + Cis-Delta9-Montanoyl-Acps ⇌ CO2 + Holo-Acp-Synthases + Cis-Delta11-3-Oxo-Melissoyl-Acps in the  Mesophyll cytosol. MR00778[d], encoded by LOC100280787 or LOC100279707 or LOC100280787 or LOC103638222 or LOC100280787 or LOC542018 or LOC100280787 or GRMZM2G111677 or LOC100280787 or LOC100286138 or LOC100280787 or LOC100286138 or LOC100280787 or LOC100383498 or LOC100280787 or LOC100285592 or LOC100280787 or AC233893.1_FGP003 or LOC100280787 or LOC103640425 or LOC100280787 or LOC100501899 or LOC100280787 or LOC100191621 or LOC100280787 or LOC100283134 or LOC100280787 or LOC100280304 or LOC100280787 or LOC100279917 or LOC100280787 or LOC100382314 or LOC100280787 or LOC100382638 or LOC100280787 or LOC103630762 or LOC100280787 or LOC100192519 or LOC100280787 or LOC100274137 or LOC100280787 or LOC100285225 or LOC100280787 or LOC100501504 or LOC100280787 or LOC100191738 or LOC100280787 or LOC100272813 or LOC100280787 or LOC100283095 or LOC100280787 or LOC100280714 or LOC100280787 or LOC100193451 or LOC100280787 or LOC100283031 or LOC100280787 or LOC100191595 or LOC100280787 or LOC103633519 or LOC100280787 or LOC100281769 or LOC100280787 or LOC100286157 or LOC100280787 or LOC100284244 or LOC100280787 or LOC100281789 or LOC100279707 or LOC103638222 or LOC100279707 or LOC542018 or LOC100279707 or GRMZM2G111677 or LOC100279707 or LOC100286138 or LOC100279707 or LOC100286138 or LOC100279707 or LOC100383498 or LOC100279707 or LOC100285592 or LOC100279707 or AC233893.1_FGP003 or LOC100279707 or LOC103640425 or LOC100279707 or LOC100501899 or LOC100279707 or LOC100191621 or LOC100279707 or LOC100283134 or LOC100279707 or LOC100280304 or LOC100279707 or LOC100279917 or LOC100279707 or LOC100382314 or LOC100279707 or LOC100382638 or LOC100279707 or LOC103630762 or LOC100279707 or LOC100192519 or LOC100279707 or LOC100274137 or LOC100279707 or LOC100285225 or LOC100279707 or LOC100501504 or LOC100279707 or LOC100191738 or LOC100279707 or LOC100272813 or LOC100279707 or LOC100283095 or LOC100279707 or LOC100280714 or LOC100279707 or LOC100193451 or LOC100279707 or LOC100283031 or LOC100279707 or LOC100191595 or LOC100279707 or LOC103633519 or LOC100279707 or LOC100281769 or LOC100279707 or LOC100286157 or LOC100279707 or LOC100284244 or LOC100279707 or LOC100281789 or LOC103638222 or LOC542018 or LOC103638222 or GRMZM2G111677 or LOC103638222 or LOC100286138 or LOC103638222 or LOC100286138 or LOC103638222 or LOC100383498 or LOC103638222 or LOC100285592 or LOC103638222 or AC233893.1_FGP003 or LOC103638222 or LOC103640425 or LOC103638222 or LOC100501899 or LOC103638222 or LOC100191621 or LOC103638222 or LOC100283134 or LOC103638222 or LOC100280304 or LOC103638222 or LOC100279917 or LOC103638222 or LOC100382314 or LOC103638222 or LOC100382638 or LOC103638222 or LOC103630762 or LOC103638222 or LOC100192519 or LOC103638222 or LOC100274137 or LOC103638222 or LOC100285225 or LOC103638222 or LOC100501504 or LOC103638222 or LOC100191738 or LOC103638222 or LOC100272813 or LOC103638222 or LOC100283095 or LOC103638222 or LOC100280714 or LOC103638222 or LOC100193451 or LOC103638222 or LOC100283031 or LOC103638222 or LOC100191595 or LOC103638222 or LOC103633519 or LOC103638222 or LOC100281769 or LOC103638222 or LOC100286157 or LOC103638222 or LOC100284244 or LOC103638222 or LOC100281789 or LOC542018 or GRMZM2G111677 or LOC542018 or LOC100286138 or LOC542018 or LOC100286138 or LOC542018 or LOC100383498 or LOC542018 or LOC100285592 or LOC542018 or AC233893.1_FGP003 or LOC542018 or LOC103640425 or LOC542018 or LOC100501899 or LOC542018 or LOC100191621 or LOC542018 or LOC100283134 or LOC542018 or LOC100280304 or LOC542018 or LOC100279917 or LOC542018 or LOC100382314 or LOC542018 or LOC100382638 or LOC542018 or LOC103630762 or LOC542018 or LOC100192519 or LOC542018 or LOC100274137 or LOC542018 or LOC100285225 or LOC542018 or LOC100501504 or LOC542018 or LOC100191738 or LOC542018 or LOC100272813 or LOC542018 or LOC100283095 or LOC542018 or LOC100280714 or LOC542018 or LOC100193451 or LOC542018 or LOC100283031 or LOC542018 or LOC100191595 or LOC542018 or LOC103633519 or LOC542018 or LOC100281769 or LOC542018 or LOC100286157 or LOC542018 or LOC100284244 or LOC542018 or LOC100281789 or GRMZM2G111677 or LOC100286138 or GRMZM2G111677 or LOC100286138 or GRMZM2G111677 or LOC100383498 or GRMZM2G111677 or LOC100285592 or GRMZM2G111677 or AC233893.1_FGP003 or GRMZM2G111677 or LOC103640425 or GRMZM2G111677 or LOC100501899 or GRMZM2G111677 or LOC100191621 or GRMZM2G111677 or LOC100283134 or GRMZM2G111677 or LOC100280304 or GRMZM2G111677 or LOC100279917 or GRMZM2G111677 or LOC100382314 or GRMZM2G111677 or LOC100382638 or GRMZM2G111677 or LOC103630762 or GRMZM2G111677 or LOC100192519 or GRMZM2G111677 or LOC100274137 or GRMZM2G111677 or LOC100285225 or GRMZM2G111677 or LOC100501504 or GRMZM2G111677 or LOC100191738 or GRMZM2G111677 or LOC100272813 or GRMZM2G111677 or LOC100283095 or GRMZM2G111677 or LOC100280714 or GRMZM2G111677 or LOC100193451 or GRMZM2G111677 or LOC100283031 or GRMZM2G111677 or LOC100191595 or GRMZM2G111677 or LOC103633519 or GRMZM2G111677 or LOC100281769 or GRMZM2G111677 or LOC100286157 or GRMZM2G111677 or LOC100284244 or GRMZM2G111677 or LOC100281789 or LOC100286138 or LOC100286138 or LOC100286138 or LOC100383498 or LOC100286138 or LOC100285592 or LOC100286138 or AC233893.1_FGP003 or LOC100286138 or LOC103640425 or LOC100286138 or LOC100501899 or LOC100286138 or LOC100191621 or LOC100286138 or LOC100283134 or LOC100286138 or LOC100280304 or LOC100286138 or LOC100279917 or LOC100286138 or LOC100382314 or LOC100286138 or LOC100382638 or LOC100286138 or LOC103630762 or LOC100286138 or LOC100192519 or LOC100286138 or LOC100274137 or LOC100286138 or LOC100285225 or LOC100286138 or LOC100501504 or LOC100286138 or LOC100191738 or LOC100286138 or LOC100272813 or LOC100286138 or LOC100283095 or LOC100286138 or LOC100280714 or LOC100286138 or LOC100193451 or LOC100286138 or LOC100283031 or LOC100286138 or LOC100191595 or LOC100286138 or LOC103633519 or LOC100286138 or LOC100281769 or LOC100286138 or LOC100286157 or LOC100286138 or LOC100284244 or LOC100286138 or LOC100281789 or LOC100286138 or LOC100383498 or LOC100286138 or LOC100285592 or LOC100286138 or AC233893.1_FGP003 or LOC100286138 or LOC103640425 or LOC100286138 or LOC100501899 or LOC100286138 or LOC100191621 or LOC100286138 or LOC100283134 or LOC100286138 or LOC100280304 or LOC100286138 or LOC100279917 or LOC100286138 or LOC100382314 or LOC100286138 or LOC100382638 or LOC100286138 or LOC103630762 or LOC100286138 or LOC100192519 or LOC100286138 or LOC100274137 or LOC100286138 or LOC100285225 or LOC100286138 or LOC100501504 or LOC100286138 or LOC100191738 or LOC100286138 or LOC100272813 or LOC100286138 or LOC100283095 or LOC100286138 or LOC100280714 or LOC100286138 or LOC100193451 or LOC100286138 or LOC100283031 or LOC100286138 or LOC100191595 or LOC100286138 or LOC103633519 or LOC100286138 or LOC100281769 or LOC100286138 or LOC100286157 or LOC100286138 or LOC100284244 or LOC100286138 or LOC100281789 or LOC100383498 or LOC100285592 or LOC100383498 or AC233893.1_FGP003 or LOC100383498 or LOC103640425 or LOC100383498 or LOC100501899 or LOC100383498 or LOC100191621 or LOC100383498 or LOC100283134 or LOC100383498 or LOC100280304 or LOC100383498 or LOC100279917 or LOC100383498 or LOC100382314 or LOC100383498 or LOC100382638 or LOC100383498 or LOC103630762 or LOC100383498 or LOC100192519 or LOC100383498 or LOC100274137 or LOC100383498 or LOC100285225 or LOC100383498 or LOC100501504 or LOC100383498 or LOC100191738 or LOC100383498 or LOC100272813 or LOC100383498 or LOC100283095 or LOC100383498 or LOC100280714 or LOC100383498 or LOC100193451 or LOC100383498 or LOC100283031 or LOC100383498 or LOC100191595 or LOC100383498 or LOC103633519 or LOC100383498 or LOC100281769 or LOC100383498 or LOC100286157 or LOC100383498 or LOC100284244 or LOC100383498 or LOC100281789 or LOC100285592 or AC233893.1_FGP003 or LOC100285592 or LOC103640425 or LOC100285592 or LOC100501899 or LOC100285592 or LOC100191621 or LOC100285592 or LOC100283134 or LOC100285592 or LOC100280304 or LOC100285592 or LOC100279917 or LOC100285592 or LOC100382314 or LOC100285592 or LOC100382638 or LOC100285592 or LOC103630762 or LOC100285592 or LOC100192519 or LOC100285592 or LOC100274137 or LOC100285592 or LOC100285225 or LOC100285592 or LOC100501504 or LOC100285592 or LOC100191738 or LOC100285592 or LOC100272813 or LOC100285592 or LOC100283095 or LOC100285592 or LOC100280714 or LOC100285592 or LOC100193451 or LOC100285592 or LOC100283031 or LOC100285592 or LOC100191595 or LOC100285592 or LOC103633519 or LOC100285592 or LOC100281769 or LOC100285592 or LOC100286157 or LOC100285592 or LOC100284244 or LOC100285592 or LOC100281789 or AC233893.1_FGP003 or LOC103640425 or AC233893.1_FGP003 or LOC100501899 or AC233893.1_FGP003 or LOC100191621 or AC233893.1_FGP003 or LOC100283134 or AC233893.1_FGP003 or LOC100280304 or AC233893.1_FGP003 or LOC100279917 or AC233893.1_FGP003 or LOC100382314 or AC233893.1_FGP003 or LOC100382638 or AC233893.1_FGP003 or LOC103630762 or AC233893.1_FGP003 or LOC100192519 or AC233893.1_FGP003 or LOC100274137 or AC233893.1_FGP003 or LOC100285225 or AC233893.1_FGP003 or LOC100501504 or AC233893.1_FGP003 or LOC100191738 or AC233893.1_FGP003 or LOC100272813 or AC233893.1_FGP003 or LOC100283095 or AC233893.1_FGP003 or LOC100280714 or AC233893.1_FGP003 or LOC100193451 or AC233893.1_FGP003 or LOC100283031 or AC233893.1_FGP003 or LOC100191595 or AC233893.1_FGP003 or LOC103633519 or AC233893.1_FGP003 or LOC100281769 or AC233893.1_FGP003 or LOC100286157 or AC233893.1_FGP003 or LOC100284244 or AC233893.1_FGP003 or LOC100281789 or LOC103640425 or LOC100501899 or LOC103640425 or LOC100191621 or LOC103640425 or LOC100283134 or LOC103640425 or LOC100280304 or LOC103640425 or LOC100279917 or LOC103640425 or LOC100382314 or LOC103640425 or LOC100382638 or LOC103640425 or LOC103630762 or LOC103640425 or LOC100192519 or LOC103640425 or LOC100274137 or LOC103640425 or LOC100285225 or LOC103640425 or LOC100501504 or LOC103640425 or LOC100191738 or LOC103640425 or LOC100272813 or LOC103640425 or LOC100283095 or LOC103640425 or LOC100280714 or LOC103640425 or LOC100193451 or LOC103640425 or LOC100283031 or LOC103640425 or LOC100191595 or LOC103640425 or LOC103633519 or LOC103640425 or LOC100281769 or LOC103640425 or LOC100286157 or LOC103640425 or LOC100284244 or LOC103640425 or LOC100281789 or LOC100501899 or LOC100191621 or LOC100501899 or LOC100283134 or LOC100501899 or LOC100280304 or LOC100501899 or LOC100279917 or LOC100501899 or LOC100382314 or LOC100501899 or LOC100382638 or LOC100501899 or LOC103630762 or LOC100501899 or LOC100192519 or LOC100501899 or LOC100274137 or LOC100501899 or LOC100285225 or LOC100501899 or LOC100501504 or LOC100501899 or LOC100191738 or LOC100501899 or LOC100272813 or LOC100501899 or LOC100283095 or LOC100501899 or LOC100280714 or LOC100501899 or LOC100193451 or LOC100501899 or LOC100283031 or LOC100501899 or LOC100191595 or LOC100501899 or LOC103633519 or LOC100501899 or LOC100281769 or LOC100501899 or LOC100286157 or LOC100501899 or LOC100284244 or LOC100501899 or LOC100281789 or LOC100191621 or LOC100283134 or LOC100191621 or LOC100280304 or LOC100191621 or LOC100279917 or LOC100191621 or LOC100382314 or LOC100191621 or LOC100382638 or LOC100191621 or LOC103630762 or LOC100191621 or LOC100192519 or LOC100191621 or LOC100274137 or LOC100191621 or LOC100285225 or LOC100191621 or LOC100501504 or LOC100191621 or LOC100191738 or LOC100191621 or LOC100272813 or LOC100191621 or LOC100283095 or LOC100191621 or LOC100280714 or LOC100191621 or LOC100193451 or LOC100191621 or LOC100283031 or LOC100191621 or LOC100191595 or LOC100191621 or LOC103633519 or LOC100191621 or LOC100281769 or LOC100191621 or LOC100286157 or LOC100191621 or LOC100284244 or LOC100191621 or LOC100281789 or LOC100283134 or LOC100280304 or LOC100283134 or LOC100279917 or LOC100283134 or LOC100382314 or LOC100283134 or LOC100382638 or LOC100283134 or LOC103630762 or LOC100283134 or LOC100192519 or LOC100283134 or LOC100274137 or LOC100283134 or LOC100285225 or LOC100283134 or LOC100501504 or LOC100283134 or LOC100191738 or LOC100283134 or LOC100272813 or LOC100283134 or LOC100283095 or LOC100283134 or LOC100280714 or LOC100283134 or LOC100193451 or LOC100283134 or LOC100283031 or LOC100283134 or LOC100191595 or LOC100283134 or LOC103633519 or LOC100283134 or LOC100281769 or LOC100283134 or LOC100286157 or LOC100283134 or LOC100284244 or LOC100283134 or LOC100281789 or LOC100280304 or LOC100279917 or LOC100280304 or LOC100382314 or LOC100280304 or LOC100382638 or LOC100280304 or LOC103630762 or LOC100280304 or LOC100192519 or LOC100280304 or LOC100274137 or LOC100280304 or LOC100285225 or LOC100280304 or LOC100501504 or LOC100280304 or LOC100191738 or LOC100280304 or LOC100272813 or LOC100280304 or LOC100283095 or LOC100280304 or LOC100280714 or LOC100280304 or LOC100193451 or LOC100280304 or LOC100283031 or LOC100280304 or LOC100191595 or LOC100280304 or LOC103633519 or LOC100280304 or LOC100281769 or LOC100280304 or LOC100286157 or LOC100280304 or LOC100284244 or LOC100280304 or LOC100281789 or LOC100279917 or LOC100382314 or LOC100279917 or LOC100382638 or LOC100279917 or LOC103630762 or LOC100279917 or LOC100192519 or LOC100279917 or LOC100274137 or LOC100279917 or LOC100285225 or LOC100279917 or LOC100501504 or LOC100279917 or LOC100191738 or LOC100279917 or LOC100272813 or LOC100279917 or LOC100283095 or LOC100279917 or LOC100280714 or LOC100279917 or LOC100193451 or LOC100279917 or LOC100283031 or LOC100279917 or LOC100191595 or LOC100279917 or LOC103633519 or LOC100279917 or LOC100281769 or LOC100279917 or LOC100286157 or LOC100279917 or LOC100284244 or LOC100279917 or LOC100281789 or LOC100382314 or LOC100382638 or LOC100382314 or LOC103630762 or LOC100382314 or LOC100192519 or LOC100382314 or LOC100274137 or LOC100382314 or LOC100285225 or LOC100382314 or LOC100501504 or LOC100382314 or LOC100191738 or LOC100382314 or LOC100272813 or LOC100382314 or LOC100283095 or LOC100382314 or LOC100280714 or LOC100382314 or LOC100193451 or LOC100382314 or LOC100283031 or LOC100382314 or LOC100191595 or LOC100382314 or LOC103633519 or LOC100382314 or LOC100281769 or LOC100382314 or LOC100286157 or LOC100382314 or LOC100284244 or LOC100382314 or LOC100281789 or LOC100382638 or LOC103630762 or LOC100382638 or LOC100192519 or LOC100382638 or LOC100274137 or LOC100382638 or LOC100285225 or LOC100382638 or LOC100501504 or LOC100382638 or LOC100191738 or LOC100382638 or LOC100272813 or LOC100382638 or LOC100283095 or LOC100382638 or LOC100280714 or LOC100382638 or LOC100193451 or LOC100382638 or LOC100283031 or LOC100382638 or LOC100191595 or LOC100382638 or LOC103633519 or LOC100382638 or LOC100281769 or LOC100382638 or LOC100286157 or LOC100382638 or LOC100284244 or LOC100382638 or LOC100281789 or LOC103630762 or LOC100192519 or LOC103630762 or LOC100274137 or LOC103630762 or LOC100285225 or LOC103630762 or LOC100501504 or LOC103630762 or LOC100191738 or LOC103630762 or LOC100272813 or LOC103630762 or LOC100283095 or LOC103630762 or LOC100280714 or LOC103630762 or LOC100193451 or LOC103630762 or LOC100283031 or LOC103630762 or LOC100191595 or LOC103630762 or LOC103633519 or LOC103630762 or LOC100281769 or LOC103630762 or LOC100286157 or LOC103630762 or LOC100284244 or LOC103630762 or LOC100281789 or LOC100192519 or LOC100274137 or LOC100192519 or LOC100285225 or LOC100192519 or LOC100501504 or LOC100192519 or LOC100191738 or LOC100192519 or LOC100272813 or LOC100192519 or LOC100283095 or LOC100192519 or LOC100280714 or LOC100192519 or LOC100193451 or LOC100192519 or LOC100283031 or LOC100192519 or LOC100191595 or LOC100192519 or LOC103633519 or LOC100192519 or LOC100281769 or LOC100192519 or LOC100286157 or LOC100192519 or LOC100284244 or LOC100192519 or LOC100281789 or LOC100274137 or LOC100285225 or LOC100274137 or LOC100501504 or LOC100274137 or LOC100191738 or LOC100274137 or LOC100272813 or LOC100274137 or LOC100283095 or LOC100274137 or LOC100280714 or LOC100274137 or LOC100193451 or LOC100274137 or LOC100283031 or LOC100274137 or LOC100191595 or LOC100274137 or LOC103633519 or LOC100274137 or LOC100281769 or LOC100274137 or LOC100286157 or LOC100274137 or LOC100284244 or LOC100274137 or LOC100281789 or LOC100285225 or LOC100501504 or LOC100285225 or LOC100191738 or LOC100285225 or LOC100272813 or LOC100285225 or LOC100283095 or LOC100285225 or LOC100280714 or LOC100285225 or LOC100193451 or LOC100285225 or LOC100283031 or LOC100285225 or LOC100191595 or LOC100285225 or LOC103633519 or LOC100285225 or LOC100281769 or LOC100285225 or LOC100286157 or LOC100285225 or LOC100284244 or LOC100285225 or LOC100281789 or LOC100501504 or LOC100191738 or LOC100501504 or LOC100272813 or LOC100501504 or LOC100283095 or LOC100501504 or LOC100280714 or LOC100501504 or LOC100193451 or LOC100501504 or LOC100283031 or LOC100501504 or LOC100191595 or LOC100501504 or LOC103633519 or LOC100501504 or LOC100281769 or LOC100501504 or LOC100286157 or LOC100501504 or LOC100284244 or LOC100501504 or LOC100281789 or LOC100191738 or LOC100272813 or LOC100191738 or LOC100283095 or LOC100191738 or LOC100280714 or LOC100191738 or LOC100193451 or LOC100191738 or LOC100283031 or LOC100191738 or LOC100191595 or LOC100191738 or LOC103633519 or LOC100191738 or LOC100281769 or LOC100191738 or LOC100286157 or LOC100191738 or LOC100284244 or LOC100191738 or LOC100281789 or LOC100272813 or LOC100283095 or LOC100272813 or LOC100280714 or LOC100272813 or LOC100193451 or LOC100272813 or LOC100283031 or LOC100272813 or LOC100191595 or LOC100272813 or LOC103633519 or LOC100272813 or LOC100281769 or LOC100272813 or LOC100286157 or LOC100272813 or LOC100284244 or LOC100272813 or LOC100281789 or LOC100283095 or LOC100280714 or LOC100283095 or LOC100193451 or LOC100283095 or LOC100283031 or LOC100283095 or LOC100191595 or LOC100283095 or LOC103633519 or LOC100283095 or LOC100281769 or LOC100283095 or LOC100286157 or LOC100283095 or LOC100284244 or LOC100283095 or LOC100281789 or LOC100280714 or LOC100193451 or LOC100280714 or LOC100283031 or LOC100280714 or LOC100191595 or LOC100280714 or LOC103633519 or LOC100280714 or LOC100281769 or LOC100280714 or LOC100286157 or LOC100280714 or LOC100284244 or LOC100280714 or LOC100281789 or LOC100193451 or LOC100283031 or LOC100193451 or LOC100191595 or LOC100193451 or LOC103633519 or LOC100193451 or LOC100281769 or LOC100193451 or LOC100286157 or LOC100193451 or LOC100284244 or LOC100193451 or LOC100281789 or LOC100283031 or LOC100191595 or LOC100283031 or LOC103633519 or LOC100283031 or LOC100281769 or LOC100283031 or LOC100286157 or LOC100283031 or LOC100284244 or LOC100283031 or LOC100281789 or LOC100191595 or LOC103633519 or LOC100191595 or LOC100281769 or LOC100191595 or LOC100286157 or LOC100191595 or LOC100284244 or LOC100191595 or LOC100281789 or LOC103633519 or LOC100281769 or LOC103633519 or LOC100286157 or LOC103633519 or LOC100284244 or LOC103633519 or LOC100281789 or LOC100281769 or LOC100286157 or LOC100281769 or LOC100284244 or LOC100281769 or LOC100281789 or LOC100286157 or LOC100284244 or LOC100286157 or LOC100281789 or LOC100284244 or LOC100281789.
- NADPH + Cis-Delta11-3-Oxo-Melissoyl-Acps ⇌ NADP + Cis-Delta11-3-Hydroxymelissoyl-Acps in the  Mesophyll cytosol. MR00785[d], encoded by LOC100273168 or LOC100272980 or LOC100273168 or LOC100272980 or LOC100273168 or LOC100274506 or LOC100273168 or LOC103646607 or LOC100272980 or LOC100272980 or LOC100272980 or LOC100274506 or LOC100272980 or LOC103646607 or LOC100272980 or LOC100274506 or LOC100272980 or LOC103646607 or LOC100274506 or LOC103646607.